Organism: Bos taurus
Category: Metabolic
Propagated by homology from PW042569

Summary:
A triglyceride (TG, triacylglycerol, TAG, or triacylglyceride) is an ester derived from glycerol and three fatty acids. Triglycerides are the main constituents of body fat in humans and other animals, as well as vegetable fat. They are also present in the blood to enable the bidirectional transference of adipose fat and blood glucose from the liver, and are a major component of human skin oils (Wikipedia). De novo biosynthesis of triglycerides is also known as the phosphatidic acid pathway, and it is mainly associated with the liver and adipose tissue. All membrane-localized enzymes are coloured dark green in the image. First, dihydroxyacetone phosphate (or glycerone phosphate) from glycolysis is used by the cytosolic enzyme glycerol-3-phosphate dehydrogenase [NAD(+)] to synthesize sn-glycerol 3-phosphate. Second, the mitochondrial outer membrane enzyme glycerol-3-phosphate acyltransferase esterifies an acyl-group to the sn-1 position of sn-glycerol 3-phosphate to form 1-acyl-sn-glycerol 3-phosphate (lysophosphatidic acid or LPA). The next three steps are localized to the endoplasmic reticulum membrane. The enzyme 1-acyl-sn-glycerol-3-phosphate acyltransferase converts LPA into phosphatidic acid (1,2-diacyl-sn-glycerol 3-phosphate) by esterifying an acyl-group to the sn-2 position of the glycerol backbone. Next, magnesium-dependent phosphatidate phosphatase catalyzes the conversion of phosphatidic acid into diacylglycerol. Last, the enzyme diacylglycerol O-acyltransferase synthesizes triacylglycerol from diacylglycerol and a fatty acyl-CoA.

Reactions and transport:
1. NADH + Dihydroxyacetone phosphate + Hydrogen Ion => NAD + Glycerol 3-phosphate; catalysed by Glycerol-3-phosphate dehydrogenase [NAD(+)], cytoplasmic (GPD1)
2. Isodocosanoyl-CoA + Glycerol 3-phosphate => Coenzyme A + LPA(i-22:0/0:0); catalysed by Dihydroxyacetone phosphate acyltransferase (GNPAT)
3. Transport: LPA(i-22:0/0:0) [Mitochondrial Outer Membrane] => LPA(i-22:0/0:0) [Endoplasmic Reticulum Membrane]
4. LPA(i-22:0/0:0) + Tridecanoyl-CoA => Coenzyme A + PA(i-22:0/13:0); catalysed by 1-acyl-sn-glycerol-3-phosphate acyltransferase alpha (AGPAT1)
5. PA(i-22:0/13:0) + Water => DG(i-22:0/13:0/0:0) + Phosphate; catalysed by Lipin 1 (LPIN1)
6. Isotetracosanoyl-CoA + DG(i-22:0/13:0/0:0) => Coenzyme A + TG(i-22:0/13:0/i-24:0); catalysed by Diacylglycerol O-acyltransferase 1 (DGAT1)

Linked pathways:
Glycolysis via Dihydroxyacetone phosphate

Proteins:
Glycerol-3-phosphate dehydrogenase [NAD(+)], cytoplasmic (GPD1, Q5EA88); Dihydroxyacetone phosphate acyltransferase (GNPAT, A4IF87); Lipin 1 (LPIN1, E1BPE8); Diacylglycerol O-acyltransferase 1 (DGAT1, Q8MK44); 1-acyl-sn-glycerol-3-phosphate acyltransferase alpha (AGPAT1, Q95JH2)

Metabolites:
Coenzyme A; DG(i-22:0/13:0/0:0); Dihydroxyacetone phosphate; Glycerol 3-phosphate; Hydrogen Ion; Isodocosanoyl-CoA; Isotetracosanoyl-CoA; LPA(i-22:0/0:0); NAD; NADH; PA(i-22:0/13:0); Phosphate; TG(i-22:0/13:0/i-24:0); Tridecanoyl-CoA; Water

References:
PMID 8944226

Pathway: De Novo Triacylglycerol Biosynthesis TG(i-22:0/13:0/i-24:0) (SMP0111520, PW112563)